S1SBMLmodel (csiharath/Mitocore_Calpainopathy): Boundary Conditions - Lipids
Organism: Homo sapiens
3 reactions.

1. PCHOLHSTDe Phosphatidylcholine (PCHOLHSTDe)
   Phosphatidylcholine [cytosol] <-> Phosphatidylcholine [external]

2. PSt3 Phosphatidylserine (PSt3)
   Phosphatidylserine [external] <-> Phosphatidylserine [cytosol]

3. PEt Phosphatidylethanolamine (PEt)
   Phosphatidylethanolamine [external] <-> Phosphatidylethanolamine [cytosol]